Pentose phosphate pathway in an organism or community that the file does not name
Subsystem of BPE_RA12 (Devlin-Moyer/macaw), a genome-scale metabolic model of an organism or community that the file does not name. It holds 8 reactions and 7 genes.

1. D-Ribose 1,5-phosphomutase, EC 5.4.2.2, 5.4.2.7
   alpha-D-Ribose 1-phosphate ⇌ D-Ribose 5-phosphate  (system)
   Genes: BP3141

2. ATP:D-ribose-5-phosphate diphosphotransferase, EC 2.7.6.1
   ATP + D-Ribose 5-phosphate ⇌ AMP + 5-Phospho-alpha-D-ribose 1-diphosphate  (system)
   Genes: BP3125

3. D-ribose-5-phosphate aldose-ketose-isomerase, EC 5.3.1.6
   D-Ribose 5-phosphate ⇌ D-Ribulose 5-phosphate  (system)
   Genes: BP2339

4. D-Ribulose-5-phosphate 3-epimerase, EC 5.1.3.1
   D-Ribulose 5-phosphate ⇌ D-Xylulose 5-phosphate  (system)
   Genes: BP3266

5. sedoheptulose-7-phosphate:D-glyceraldehyde-3-phosphate glycolaldehyde transferase, EC 2.2.1.1
   D-Glyceraldehyde 3-phosphate + Sedoheptulose 7-phosphate ⇌ D-Ribose 5-phosphate + D-Xylulose 5-phosphate  (system)
   Genes: BP0999

6. beta-D-Fructose 6-phosphate:D-glyceraldehyde-3-phosphate glycolaldehyde transferase, EC 2.2.1.1
   D-Glyceraldehyde 3-phosphate + beta-D-Fructose 6-phosphate ⇌ D-Xylulose 5-phosphate + D-Erythrose 4-phosphate  (system)
   Genes: BP0999

7. sedoheptulose-7-phosphate:D-glyceraldehyde-3-phosphate glyceronetransferase, EC 2.2.1.2
   D-Glyceraldehyde 3-phosphate + Sedoheptulose 7-phosphate ⇌ D-Erythrose 4-phosphate + beta-D-Fructose 6-phosphate  (system)
   Genes: BP1451

8. ATP:(R)-glycerate 2-phosphotransferase, EC 2.7.1.165
   ATP + D-Glycerate ⇌ ADP + 2-Phospho-D-glycerate  (system)
   Genes: BP3332

Genes: BP3125, BP2339, BP3141, BP3266, BP0999, BP1451, BP3332